guanosine nucleotides degradation III in an organism or community that the file does not name
Subsystem of filtered-Reactions.tbl (DriesClose/Validation-PaRMMoSaHN), a genome-scale metabolic model of an organism or community that the file does not name. It holds 12 reactions and 2 genes.

1. Adenosine:phosphate alpha-D-ribosyltransferase, EC 2.4.2.1
   Phosphate + Adenosine ⇌ Adenine + Ribose 1-phosphate  (cytosol)
   Genes: OCPOBL_15865

2. Deoxyadenosine:orthophosphate ribosyltransferase, EC 2.4.2.1
   Phosphate + Deoxyadenosine ⇌ Adenine + deoxyribose-1-phosphate  (cytosol)
   Genes: OCPOBL_15865

3. Deoxyguanosine:orthophosphate ribosyltransferase, EC 2.4.2.1
   Phosphate + Deoxyguanosine ⇌ Guanine + deoxyribose-1-phosphate  (cytosol)
   Genes: OCPOBL_15865

4. Guanine aminohydrolase, EC 3.5.4.3
   H+ + H2O + Guanine → NH3 + XAN  (cytosol)
   Genes: OCPOBL_03405

5. guanosine:phosphate alpha-D-ribosyltransferase, EC 2.4.2.1
   Phosphate + Guanosine ⇌ Ribose 1-phosphate + Guanine  (cytosol)
   Genes: OCPOBL_15865

6. inosine:phosphate alpha-D-ribosyltransferase, EC 2.4.2.1
   Phosphate + Inosine ⇌ Ribose 1-phosphate + HYXN  (cytosol)
   Genes: OCPOBL_15865

7. Deoxyinosine:orthophosphate ribosyltransferase, EC 2.4.2.1
   Phosphate + Deoxyinosine ⇌ HYXN + deoxyribose-1-phosphate  (cytosol)
   Genes: OCPOBL_15865

8. deoxyuridine:orthophosphate 2-deoxy-D-ribosyltransferase, EC 2.4.2.1
   Phosphate + Deoxyuridine ⇌ Uracil + deoxyribose-1-phosphate  (cytosol)
   Genes: OCPOBL_15865

9. purine-nucleoside:phosphate ribosyltransferase, EC 2.4.2.1
   Phosphate + Nebularine ⇌ Ribose 1-phosphate + Purine  (cytosol)
   Genes: OCPOBL_15865

10. N-Ribosylnicotinamide:orthophosphate ribosyltransferase, EC 2.4.2.1
   Phosphate + N-Ribosylnicotinamide → H+ + Ribose 1-phosphate + Nicotinamide  (cytosol)
   Genes: OCPOBL_15865

11. Nicotinate D-ribonucleoside:orthophosphate ribosyltransferase, EC 2.4.2.1
   Phosphate + Nicotinate D-ribonucleoside → H+ + Ribose 1-phosphate + Niacin  (cytosol)
   Genes: OCPOBL_15865

12. Xanthosine:orthophosphate ribosyltransferase, EC 2.4.2.1
   Phosphate + Xanthosine → Ribose 1-phosphate + XAN  (cytosol)
   Genes: OCPOBL_15865

Genes: OCPOBL_15865, OCPOBL_03405